A KEGG organism pathway
Organism: Shigella flexneri 2003036 (Prokaryotes > Bacteria > Enterobacteria > Shigella)
Projected from a reference pathway through KEGG orthologs, so not all of it need apply to this organism.

Reaction sequence 1:
Step 1: Chorismate <=> Isochorismate (R01717, EC 5.4.4.2). Catalysed by isochorismate synthase: SFy_0660; menaquinone-specific isochorismate synthase: SFy_3335.
Step 2: Isochorismate => 2-Succinyl-5-enolpyruvyl-6-hydroxy-3-cyclohexene-1-carboxylate. Isochorismate + 2-Oxoglutarate <=> 2-Succinyl-5-enolpyruvyl-6-hydroxy-3-cyclohexene-1-carboxylate + CO2 (R08165, EC 2.2.1.9). Catalysed by 2-succinyl-5-enolpyruvyl-6-hydroxy-3-cyclohexene-1-carboxylate synthase: SFy_3334.
Step 3: 2-Succinyl-5-enolpyruvyl-6-hydroxy-3-cyclohexene-1-carboxylate => (1R,6R)-6-Hydroxy-2-succinylcyclohexa-2,4-diene-1-carboxylate. 2-Succinyl-5-enolpyruvyl-6-hydroxy-3-cyclohexene-1-carboxylate <=> (1R,6R)-6-Hydroxy-2-succinylcyclohexa-2,4-diene-1-carboxylate + Pyruvate (R08166, EC 4.2.99.20). Catalysed by 2-succinyl-6-hydroxy-2,4-cyclohexadiene-1-carboxylate synthase: SFy_3332.
Step 4: (1R,6R)-6-Hydroxy-2-succinylcyclohexa-2,4-diene-1-carboxylate => 2-Succinylbenzoate. 2-Succinylbenzoate + H2O <=> (1R,6R)-6-Hydroxy-2-succinylcyclohexa-2,4-diene-1-carboxylate (R04031, EC 4.2.1.113). Catalysed by o-succinylbenzoate synthase: SFy_3329.
Step 5: 2-Succinylbenzoate => 2-Succinylbenzoyl-CoA. ATP + 2-Succinylbenzoate + CoA <=> AMP + Diphosphate + 2-Succinylbenzoyl-CoA (R04030, EC 6.2.1.26). Catalysed by o-succinylbenzoate---CoA ligase: SFy_3328.
Step 6: 2-Succinylbenzoyl-CoA <=> 1,4-Dihydroxy-2-naphthoyl-CoA. 2-Succinylbenzoyl-CoA <=> 1,4-Dihydroxy-2-naphthoyl-CoA + H2O (R07263, EC 4.1.3.36). Catalysed by naphthoate synthase: SFy_3330.
Step 7: 1,4-Dihydroxy-2-naphthoyl-CoA => 1,4-Dihydroxy-2-naphthoate. 1,4-Dihydroxy-2-naphthoyl-CoA + H2O <=> 1,4-Dihydroxy-2-naphthoate + CoA (R07262, EC 3.1.2.28). Catalysed by 1,4-dihydroxy-2-naphthoyl-CoA hydrolase: SFy_2459.
Step 8: 1,4-Dihydroxy-2-naphthoate + all-trans-Polyprenyl diphosphate => Demethylmenaquinol. all-trans-Polyprenyl diphosphate + 1,4-Dihydroxy-2-naphthoate <=> Demethylmenaquinol + Diphosphate + CO2 (R10757, EC 2.5.1.74). Catalysed by 1,4-dihydroxy-2-naphthoate polyprenyltransferase: SFy_5730.
Step 9: Demethylmenaquinol => Menaquinol. Demethylmenaquinol + S-Adenosyl-L-methionine <=> Menaquinol + S-Adenosyl-L-homocysteine (R09736, EC 2.1.1.163). Catalysed by demethylmenaquinone methyltransferase / 2-methoxy-6-polyprenyl-1,4-benzoquinol methylase: SFy_5579.

Reaction sequence 2:
Step 1: Chorismate <=> 4-Hydroxybenzoate. 4-Hydroxybenzoate + Pyruvate <=> Chorismate (R01302, EC 4.1.3.40). Catalysed by chorismate lyase: SFy_5984.
Step 2: 4-Hydroxybenzoate + all-trans-Polyprenyl diphosphate => 4-Hydroxy-3-polyprenylbenzoate. all-trans-Polyprenyl diphosphate + 4-Hydroxybenzoate <=> 4-Hydroxy-3-polyprenylbenzoate + Diphosphate (R05000, EC 2.5.1.39). Catalysed by 4-hydroxybenzoate polyprenyltransferase: SFy_5983.
Step 3: 4-Hydroxy-3-polyprenylbenzoate => 2-Polyprenylphenol. 2-Polyprenylphenol + CO2 <=> 4-Hydroxy-3-polyprenylbenzoate (R04985, EC 4.1.1.98). Catalysed by 4-hydroxy-3-polyprenylbenzoate decarboxylase: SFy_5589; flavin prenyltransferase: SFy_3393, SFy_3931.
Step 4: 2-Polyprenylphenol => 2-Polyprenyl-6-hydroxyphenol. 2-Polyprenylphenol + NADPH + H+ + Oxygen <=> 2-Polyprenyl-6-hydroxyphenol + NADP+ + H2O (R08768, EC 1.14.13.240). Catalysed by 2-polyprenylphenol 6-hydroxylase: SFy_4118.
Step 5: 2-Polyprenyl-6-hydroxyphenol => 2-Polyprenyl-6-methoxyphenol. 2-Polyprenyl-6-hydroxyphenol + S-Adenosyl-L-methionine <=> 2-Polyprenyl-6-methoxyphenol + S-Adenosyl-L-homocysteine (R08769, EC 2.1.1.222). Catalysed by 2-polyprenyl-6-hydroxyphenyl methylase / 3-demethylubiquinone-9 3-methyltransferase: SFy_3286.
Step 6: 2-Polyprenyl-6-methoxyphenol => 2-Methoxy-6-all-trans-polyprenyl-1,4-benzoquinol. 2-Polyprenyl-6-methoxyphenol + Oxygen <=> 2-Methoxy-6-all-trans-polyprenyl-1,4-benzoquinol + H2O (R12658, EC 1.14.13.-). Catalysed by 2-octaprenyl-6-methoxyphenol hydroxylase: SFy_4120.
Step 7: 2-Methoxy-6-all-trans-polyprenyl-1,4-benzoquinol => 5-Methoxy-2-methyl-3-(all-trans-polyprenyl)benzene-1,4-diol. S-Adenosyl-L-methionine + 2-Methoxy-6-all-trans-polyprenyl-1,4-benzoquinol <=> S-Adenosyl-L-homocysteine + 5-Methoxy-2-methyl-3-(all-trans-polyprenyl)benzene-1,4-diol (R09737, EC 2.1.1.201). Catalysed by demethylmenaquinone methyltransferase / 2-methoxy-6-polyprenyl-1,4-benzoquinol methylase: SFy_5579.
Step 8: 5-Methoxy-2-methyl-3-(all-trans-polyprenyl)benzene-1,4-diol => 3-Demethylubiquinol. 5-Methoxy-2-methyl-3-(all-trans-polyprenyl)benzene-1,4-diol + Reduced acceptor + Oxygen <=> 3-Demethylubiquinol + Acceptor + H2O (R12067, EC 1.14.99.60). Catalysed by 3-demethoxyubiquinol 3-hydroxylase: SFy_0845.
Step 9: 3-Demethylubiquinol => Ubiquinol. S-Adenosyl-L-methionine + 3-Demethylubiquinol <=> S-Adenosyl-L-homocysteine + Ubiquinol (R12657, EC 2.1.1.64). Catalysed by 2-polyprenyl-6-hydroxyphenyl methylase / 3-demethylubiquinone-9 3-methyltransferase: SFy_3286.

Reaction sequence 3:
Step 1: Chorismate <=> 4-Hydroxybenzoate. Reaction R01302 (SFy_5984), as in step 1 of reaction sequence 2.
Step 2: 4-Hydroxybenzoate + all-trans-Polyprenyl diphosphate => 4-Hydroxy-3-polyprenylbenzoate. Reaction R05000 (SFy_5983), as in step 2 of reaction sequence 2.
Step 3: 4-Hydroxy-3-polyprenylbenzoate => 2-Polyprenylphenol. Reaction R04985 (SFy_5589, SFy_3393, SFy_3931), as in step 3 of reaction sequence 2.
Step 4: 2-Polyprenylphenol => 2-Polyprenyl-6-hydroxyphenol. 2-Polyprenylphenol + Prephenate + Acceptor <=> 2-Polyprenyl-6-hydroxyphenol + Phenylpyruvate + CO2 + Reduced acceptor (R13439, EC 1.97.1.15). Catalysed by 2-(all-trans-polyprenyl)phenol 6-hydroxylase (prephenate) UbiU: SFy_4567; 2-(all-trans-polyprenyl)phenol 6-hydroxylase (prephenate) UbiV: SFy_4568.
Step 5: 2-Polyprenyl-6-hydroxyphenol => 2-Polyprenyl-6-methoxyphenol. Reaction R08769 (SFy_3286), as in step 5 of reaction sequence 2.
Step 6: 2-Polyprenyl-6-methoxyphenol => 2-Methoxy-6-all-trans-polyprenyl-1,4-benzoquinol. 2-Polyprenyl-6-methoxyphenol + Prephenate + Acceptor <=> 2-Methoxy-6-all-trans-polyprenyl-1,4-benzoquinol + Phenylpyruvate + CO2 + Reduced acceptor (R13440, EC 1.97.1.15). Catalysed by 2-(all-trans-polyprenyl)phenol 6-hydroxylase (prephenate) UbiU: SFy_4567; 2-(all-trans-polyprenyl)phenol 6-hydroxylase (prephenate) UbiV: SFy_4568.
Step 7: 2-Methoxy-6-all-trans-polyprenyl-1,4-benzoquinol => 5-Methoxy-2-methyl-3-(all-trans-polyprenyl)benzene-1,4-diol. Reaction R09737 (SFy_5579), as in step 7 of reaction sequence 2.
Step 8: 5-Methoxy-2-methyl-3-(all-trans-polyprenyl)benzene-1,4-diol => 3-Demethylubiquinol. 5-Methoxy-2-methyl-3-(all-trans-polyprenyl)benzene-1,4-diol + Prephenate + Acceptor <=> 3-Demethylubiquinol + Phenylpyruvate + CO2 + Reduced acceptor (R13441, EC 1.97.1.15). Catalysed by 2-(all-trans-polyprenyl)phenol 6-hydroxylase (prephenate) UbiU: SFy_4567; 2-(all-trans-polyprenyl)phenol 6-hydroxylase (prephenate) UbiV: SFy_4568.
Step 9: 3-Demethylubiquinol => Ubiquinol. Reaction R12657 (SFy_3286), as in step 9 of reaction sequence 2.

Further reactions:
  Phylloquinone => Phylloquinol. Phylloquinone + NADH + H+ <=> Phylloquinol + NAD+ (R03816, EC 1.6.5.2). Catalysed by NAD(P)H dehydrogenase (quinone): SFy_1381; NAD(P)H dehydrogenase (quinone): SFy_6136.
  Links 2-Polyprenyl-3-methyl-6-methoxy-1,4-benzoquinone and 2-Polyprenyl-3-methyl-5-hydroxy-6-methoxy-1,4-benzoquinone. 2-Polyprenyl-3-methyl-6-methoxy-1,4-benzoquinone + Reduced acceptor + Oxygen <=> 2-Polyprenyl-3-methyl-5-hydroxy-6-methoxy-1,4-benzoquinone + Acceptor + H2O (R08775, EC 1.14.13.-). Catalysed by 3-demethoxyubiquinol 3-hydroxylase: SFy_0845.
  Menaquinone => Menaquinol. Menaquinone + H+ + NADH <=> Menaquinol + NAD+ (R02964, EC 1.6.5.2). Catalysed by NAD(P)H dehydrogenase (quinone): SFy_1381; NAD(P)H dehydrogenase (quinone): SFy_6136.
  2-Polyprenyl-6-methoxyphenol + Oxygen <=> 2-Polyprenyl-6-methoxy-1,4-benzoquinone + H2O (R08773, EC 1.14.13.-). Catalysed by 2-octaprenyl-6-methoxyphenol hydroxylase: SFy_4120.
  2-Polyprenyl-6-methoxy-1,4-benzoquinone + S-Adenosyl-L-methionine <=> 2-Polyprenyl-3-methyl-6-methoxy-1,4-benzoquinone + S-Adenosyl-L-homocysteine (R08774). Catalysed by demethylmenaquinone methyltransferase / 2-methoxy-6-polyprenyl-1,4-benzoquinol methylase: SFy_5579.

Other genes on the map:
  SFy_4566: 2-(all-trans-polyprenyl)phenol 6-hydroxylase (prephenate) accessory factor UbiT [K24843]

This pathway is Ubiquinone and other terpenoid-quinone biosynthesis - Shigella flexneri 2003036.
KEGG pathway sfn00130
Class: Metabolism > Metabolism of cofactors and vitamins

Modules complete in this genome:
  Menaquinone biosynthesis, chorismate (+ polyprenyl-PP) => menaquinol (M00116)
  Ubiquinone biosynthesis, prokaryotes, chorismate (+ polyprenyl-PP) => ubiquinol (M00117)
  Ubiquinone biosynthesis, O2-independent, prokaryotes, chorismate (+ polyprenyl-PP) => ubiquinol (M00989)
